De Novo Triacylglycerol Biosynthesis TG(18:1(9Z)/20:5(5Z,8Z,11Z,14Z,17Z)/24:1(15Z)) (SMP0022519, PW023394)

Organism: Homo sapiens
Category: Metabolic

Reactions and transport
1. NADH + Dihydroxyacetone phosphate + Hydrogen Ion => NAD + Glycerol 3-phosphate; enzyme: Glycerol-3-phosphate dehydrogenase [NAD(+)], cytoplasmic (GPD1)
2. Oleoyl-CoA + Glycerol 3-phosphate => Coenzyme A + LPA(18:1(9Z)/0:0); enzyme: Glycerol-3-phosphate acyltransferase 1, mitochondrial (GPAM)
3. Eicosapentaenoyl-CoA + LPA(18:1(9Z)/0:0) => Coenzyme A + PA(18:1(9Z)/20:5(5Z,8Z,11Z,14Z,17Z)); enzyme: 1-acyl-sn-glycerol-3-phosphate acyltransferase alpha (AGPAT1)
4. PA(18:1(9Z)/20:5(5Z,8Z,11Z,14Z,17Z)) + Water => DG(18:1(9Z)/20:5(5Z,8Z,11Z,14Z,17Z)/0:0) + Phosphate; enzyme: Phosphatidate phosphatase LPIN1 (LPIN1)
5. Nervonoyl-CoA + DG(18:1(9Z)/20:5(5Z,8Z,11Z,14Z,17Z)/0:0) => Coenzyme A + TG(18:1(9Z)/20:5(5Z,8Z,11Z,14Z,17Z)/24:1(15Z)); enzyme: Diacylglycerol O-acyltransferase 1 (DGAT1)

Linked pathways
Glycolysis via Dihydroxyacetone phosphate

Proteins
Glycerol-3-phosphate acyltransferase 1, mitochondrial (GPAM, Q9HCL2); Glycerol-3-phosphate dehydrogenase [NAD(+)], cytoplasmic (GPD1, P21695); 1-acyl-sn-glycerol-3-phosphate acyltransferase alpha (AGPAT1, Q99943); Diacylglycerol O-acyltransferase 1 (DGAT1, O75907); Phosphatidate phosphatase LPIN1 (LPIN1, Q14693)

Metabolites
Coenzyme A; DG(18:1(9Z)/20:5(5Z,8Z,11Z,14Z,17Z)/0:0); Dihydroxyacetone phosphate; Eicosapentaenoyl-CoA; Glycerol 3-phosphate; Hydrogen Ion; LPA(18:1(9Z)/0:0); NAD; NADH; Nervonoyl-CoA; Oleoyl-CoA; PA(18:1(9Z)/20:5(5Z,8Z,11Z,14Z,17Z)); Phosphate; TG(18:1(9Z)/20:5(5Z,8Z,11Z,14Z,17Z)/24:1(15Z)); Water

Summary
A triglyceride (TG, triacylglycerol, TAG, or triacylglyceride) is an ester derived from glycerol and three fatty acids. Triglycerides are the main constituents of body fat in humans and other animals, as well as vegetable fat. They are also present in the blood to enable the bidirectional transference of adipose fat and blood glucose from the liver, and are a major component of human skin oils. (Wikipedia) De novo biosynthesis of triglycerides is also known as the phosphatidic acid pathway, and it is mainly associated with the liver and adipose tissue. All membrane-localized enzymes are coloured dark green in the image. First, dihydroxyacetone phosphate (or glycerone phosphate) from glycolysis is used by the cytosolic enzyme glycerol-3-phosphate dehydrogenase [NAD(+)] to synthesize sn-glycerol 3-phosphate. Second, the mitochondrial outer membrane enzyme glycerol-3-phosphate acyltransferase esterifies an acyl-group to the sn-1 position of sn-glycerol 3-phosphate to form 1-acyl-sn-glycerol 3-phosphate (lysophosphatidic acid or LPA). The next three steps are localized to the endoplasmic reticulum membrane. The enzyme 1-acyl-sn-glycerol-3-phosphate acyltransferase converts LPA into phosphatidic acid (1,2-diacyl-sn-glycerol 3-phosphate) by esterifying an acyl-group to the sn-2 position of the glycerol backbone. Next, magnesium-dependent phosphatidate phosphatase catalyzes the conversion of phosphatidic acid into diacylglycerol. Last, the enzyme diacylglycerol O-acyltransferase synthesizes triacylglycerol from diacylglycerol and a fatty acyl-CoA.

References
PMID 18238778, PMID 21873652, PMID 16214399, PMID 8944226, PMID 24549054, PMID 7772607, PMID 14702039, PMID 17974005